Organism: Saccharomyces cerevisiae
Category: Metabolite Pathway / Metabolic

## Summary
The biosynthesis of cardiolipin (CL) begins in the endoplasmic reticulum. Glycerone phosphate interacts with an NADPH resulting in the release of NADP and glycerol 3-phosphate. Glycerol 3-phosphate reacts with glycerol-3-phosphate O-acyltransferase resulting in the release of 1-acyl-sn-glycerol 3-phosphate (lysophosphatidic acid or LysoPA). The resulting compound reacts with an acyl-CoA via lysophosphatidate acyltransferase, resulting in the release of a phosphatidic acid (PA or 1,2-diacyl-sn-glycerol 3-phosphate). Phosphatidic acid is transported to the mitochondrial outer membrane. Once in, it gets transported into the mitochondrial inner membrane. The phosphatidic acid reacts with cytidine triphosphate through a phosphatidate cytidyltransferase resulting in the release of a CDP-diacylglycerol (CDP-DG). The resulting compound reacts with a glycerol 3-phosphate through a CDP-diacylglycerol-glycerol-3-phosphate 3-phosphatidyltransferase resulting in the release of cytidine monophosphate and phosphatidylglycerophosphate (PGP). PGP reacts with phosphatidylglycerophosphatase GEP4 resulting in the release of phosphatidylglycerol (PG). PG reacts with a CDP-DG through a cardiolipin synthase resulting in the release of CL and cytidine monophosphate. Cardiolipin remodelling begins with the removal of an acyl chain to form 1-monolysocardiolipin (1-MLCL) via the lipase Cld1p. This is followed by the enzyme Taz1p transferring an acyl chain from a phospholipid (e.g. phosphatidylcholine) to reform cardiolipin.

## Reactions
1. Hydrogen Ion + Glycerone phosphate + NADPH => NADP + Glycerol 3-phosphate
2. (2E)-Hexadecenoyl-CoA + Glycerol 3-phosphate => Coenzyme A + 1-palmitoylglycerol 3-phosphate; catalyst: Glycerol-3-phosphate O-acyltransferase (GPT2, SCT1)
3. Palmityl-CoA + 1-palmitoylglycerol 3-phosphate => Coenzyme A + PA(14:1(9Z)/15:1(9Z)); catalyst: oleoyl-CoA: lysophosphatidate acyltransferase (LOA1, ALE1, TGL4, SLC1, TGL5)
4. Transport: PA(14:1(9Z)/15:1(9Z)) [Mitochondrial Outer Membrane] => PA(14:1(9Z)/15:1(9Z)) [Inner Membrane]; transporter: Ups1/Mdm35p heterodimer (UPS1, MDM35)
5. Transport: PA(14:1(9Z)/15:1(9Z)) [Endoplasmic Reticulum] => PA(14:1(9Z)/15:1(9Z)) [Mitochondrial Outer Membrane]; transporter: ERMES COMPLEX (MMM1, MDM12, MDM10, MDM34)
6. Cytidine triphosphate + PA(14:1(9Z)/15:1(9Z)) + Hydrogen Ion => Pyrophosphate + CDP-DG(14:1(9Z)/15:1(9Z)); catalyst: Phosphatidate cytidylyltransferase (CDS1, TAM41); EC 2.7.7.41
7. Glycerol 3-phosphate + CDP-DG(14:1(9Z)/15:1(9Z)) => Cytidine monophosphate + PGP(16:0/16:0) + Hydrogen Ion; catalyst: CDP-diacylglycerol--glycerol-3-phosphate 3-phosphatidyltransferase (PGS1); EC 2.7.8.5
8. Water + PGP(16:0/16:0) => PG(16:0/16:0) + Phosphate; catalyst: Phosphatidylglycerophosphatase GEP4, mitochondrial (GEP4); EC 3.1.3.27
9. PG(16:0/16:0) + CDP-DG(16:0/25:1(11Z)) => Cytidine monophosphate + Hydrogen Ion + CL(14:1(9Z)/15:1(9Z)/16:0/25:1(11Z)); catalyst: Cardiolipin synthase (CMP-forming) (CRD1); EC 2.7.8.41
10. CL(14:1(9Z)/15:1(9Z)/16:0/25:1(11Z)) => CL(14:1(9Z)/15:1(9Z)/16:0/25:1(11Z)) (the change is not specified)
11. CL(14:1(9Z)/15:1(9Z)/16:0/25:1(11Z)) => 1-MLCL(0:0/14:1(9Z)/15:1(9Z)/16:0); catalyst: lipase Cldp1 (CENPK1137D_3078)
12. 1-MLCL(0:0/14:1(9Z)/15:1(9Z)/16:0) => 2-MLCL(14:1(9Z)/15:1(9Z)/16:0/0:0)
13. 2-MLCL(14:1(9Z)/15:1(9Z)/16:0/0:0) => 2-MLCL(14:1(9Z)/15:1(9Z)/16:0/0:0) (the change is not specified)
14. 2-MLCL(14:1(9Z)/15:1(9Z)/16:0/0:0) => CL(14:1(9Z)/15:1(9Z)/16:0/25:1(11Z)); catalyst: transacylase Taz1p (CENPK1137D_1833)

## Proteins
Glycerol-3-phosphate O-acyltransferase 2 (GPT2, P36148); Glycerol-3-phosphate O-acyltransferase 1 (SCT1, P32784); acyl-CoA:lyso-phospholipid acyltransferase (ALE1, Q08548); Probable 1-acyl-sn-glycerol-3-phosphate acyltransferase (SLC1, P33333); Lipase 4 (TGL4, P36165); Lysophosphatidic acid:oleoyl-CoA acyltransferase 1 (LOA1, Q06508); Lipase 5 (TGL5, Q12043); CDP-diacylglycerol--glycerol-3-phosphate 3-phosphatidyltransferase (PGS1, P25578); Phosphatidate cytidylyltransferase, mitochondrial (TAM41, P53230); Phosphatidylglycerophosphatase GEP4, mitochondrial (GEP4, P38812); Protein UPS1, mitochondrial (UPS1, Q05776); Mitochondrial distribution and morphology protein 34 (MDM34, P53083); Phosphatidate cytidylyltransferase (CDS1, P38221); Mitochondrial distribution and morphology protein 35 (MDM35, O60200); Maintenance of mitochondrial morphology protein 1 (MMM1, P41800); Mitochondrial distribution and morphology protein 10 (MDM10, P18409); Mitochondrial distribution and morphology protein 12 (MDM12, Q92328); Cardiolipin synthase (CMP-forming) (CRD1, Q07560); lipase Cldp1 (CENPK1137D_3078, N1P9W4); transacylase Taz1p (CENPK1137D_1833, N1NWI7)

## Metabolites
(2E)-Hexadecenoyl-CoA; 1-MLCL(0:0/14:1(9Z)/15:1(9Z)/16:0); 1-palmitoylglycerol 3-phosphate; 2-MLCL(14:1(9Z)/15:1(9Z)/16:0/0:0); CDP-DG(14:1(9Z)/15:1(9Z)); CDP-DG(16:0/25:1(11Z)); CL(14:1(9Z)/15:1(9Z)/16:0/25:1(11Z)); Coenzyme A; Cytidine monophosphate; Cytidine triphosphate; Glycerol 3-phosphate; Glycerone phosphate; Hydrogen Ion; NADP; NADPH; PA(14:1(9Z)/15:1(9Z)); PG(16:0/16:0); PGP(16:0/16:0); Palmityl-CoA; Phosphate; Pyrophosphate; Water

## References
PMID 8196651, PMID 7961476, PMID 15210723, PMID 7476212, PMID 8789261, PMID 9169874, PMID 11544256, PMID 8196765, PMID 24374639, PMID 7608137, PMID 1332308, PMID 8972579, PMID 8203164

Pathway: Cardiolipin Biosynthesis CL(14:1(9Z)/15:1(9Z)/16:0/25:1(11Z)) (SMP0010087, PW010945)